Lysine biosynthesis in an organism or community that the file does not name
Subsystem of ATLASmodel_new (apachecolab/GEM-Generation-Pipeline), a genome-scale metabolic model of an organism or community that the file does not name. It holds 26 reactions.
The model file names no subsystems; reactions are grouped by the subsystem or pathway that their identifiers have in BiGG, VMH, KEGG or MetaCyc, so a group may be only a fragment of its pathway.

1. R3093
   NADPH + H+ + alpha-Aminoadipoyl-S-acyl enzyme <=> NADP+|NADP|Nicotinamideadenine dinucleotide phosphate|beta-Nicotinamideadenine dinucleotide phosphate|TPN|Triphosphopyridinenucleotide| + Thiol + L-2-Aminoadipate 6-semialdehyde
   KEGG R04390

2. R7640
   H2O + NADP+|NADP|Nicotinamideadenine dinucleotide phosphate|beta-Nicotinamideadenine dinucleotide phosphate|TPN|Triphosphopyridinenucleotide| + N6-(L-1,3-Dicarboxypropyl)-L-lysine <=> NADPH + L-Glutamate + H+ + L-2-Aminoadipate 6-semialdehyde
   KEGG R02315

3. R47909
   L-Glutamate + LysW-gamma-L-alpha-aminoadipate 6-semialdehyde <=> 2-Oxoglutarate + LysW-gamma-L-lysine
   KEGG R09778

4. R129768
   H2O + LysW-gamma-L-lysine <=> L-Lysine + alpha-Aminoadipate carrier protein LysW
   KEGG R09779

5. R134451
   ATP + L-2-Aminoadipate + alpha-Aminoadipate carrier protein LysW <=> ADP + Orthophosphate + LysW-gamma-L-alpha-aminoadipate
   KEGG R09775

6. R59992
   ATP + LysW-gamma-L-alpha-aminoadipate <=> ADP + LysW-gamma-L-alpha-aminoadipyl 6-phosphate
   KEGG R09776

7. R2507
   NADP+|NADP|Nicotinamideadenine dinucleotide phosphate|beta-Nicotinamideadenine dinucleotide phosphate|TPN|Triphosphopyridinenucleotide| + Orthophosphate + LysW-gamma-L-alpha-aminoadipate 6-semialdehyde <=> NADPH + H+ + LysW-gamma-L-alpha-aminoadipyl 6-phosphate
   KEGG R09777

8. R7093
   H2O + NAD+|NAD|Nicotinamideadenine dinucleotide|DPN|Diphosphopyridinenucleotide|Nadide| + N6-(L-1,3-Dicarboxypropyl)-L-lysine <=> NADH|DPNH|Reducednicotinamide adenine dinucleotide| + 2-Oxoglutarate + L-Lysine + H+
   KEGG R00715

9. R42175
   CoA|CoenzymeA|CoA-SH| + (R)-2-Hydroxybutane-1,2,4-tricarboxylate <=> H2O + Acetyl-CoA|Acetylcoenzyme A| + 2-Oxoglutarate
   KEGG R00271

10. R42121
   CoA|CoenzymeA|CoA-SH| + N-Acetyl-L-2-amino-6-oxopimelate <=> H2O + Acetyl-CoA|Acetylcoenzyme A| + 2,3,4,5-Tetrahydrodipicolinate
   KEGG R04364

11. R42117
   CoA|CoenzymeA|CoA-SH| + N-Succinyl-2-L-amino-6-oxoheptanedioate <=> H2O + Succinyl-CoA + 2,3,4,5-Tetrahydrodipicolinate
   KEGG R04365

12. R47916
   L-Glutamate + 2-Oxoadipate <=> 2-Oxoglutarate + L-2-Aminoadipate
   KEGG R01939

13. R48001
   2-Oxoglutarate + N-Succinyl-LL-2,6-diaminoheptanedioate <=> L-Glutamate + N-Succinyl-2-L-amino-6-oxoheptanedioate
   KEGG R04475

14. R48005
   2-Oxoglutarate + N6-Acetyl-LL-2,6-diaminoheptanedioate <=> L-Glutamate + N-Acetyl-L-2-amino-6-oxopimelate
   KEGG R04467

15. R1561
   NAD+|NAD|Nicotinamideadenine dinucleotide|DPN|Diphosphopyridinenucleotide|Nadide| + Homoisocitrate <=> NADH|DPNH|Reducednicotinamide adenine dinucleotide| + CO2 + H+ + 2-Oxoadipate
   KEGG R01934

16. R131324
   LL-2,6-Diaminoheptanedioate <=> CO2 + L-Lysine
   KEGG R00451

17. R133993
   ATP + L-Lysine + (2R,3R)-3-Methylornithine <=> Diphosphate + AMP + (2R,3R)-3-Methylornithinyl-N6-lysine
   KEGG R10011

18. R134455
   ATP + L-Lysine + (2R,3R)-3-Methylornithine <=> ADP + Orthophosphate + (2R,3R)-3-Methylornithinyl-N6-lysine
   KEGG R10011

19. R7645
   NADPH + Ammonia + H+ + L-2-Amino-6-oxoheptanedioate <=> H2O + NADP+|NADP|Nicotinamideadenine dinucleotide phosphate|beta-Nicotinamideadenine dinucleotide phosphate|TPN|Triphosphopyridinenucleotide| + LL-2,6-Diaminoheptanedioate
   KEGG R02755

20. R130101
   H2O + N6-Acetyl-LL-2,6-diaminoheptanedioate <=> Acetate + LL-2,6-Diaminoheptanedioate
   KEGG R02733

21. R130105
   H2O + N-Succinyl-LL-2,6-diaminoheptanedioate <=> Succinate + LL-2,6-Diaminoheptanedioate
   KEGG R02734

22. R134752
   ATP + LL-2,6-Diaminoheptanedioate + UDP-N-acetylmuramoyl-L-alanyl-D-glutamate <=> ADP + Orthophosphate + UDP-N-acetylmuramoyl-L-alanyl-gamma-D-glutamyl-meso-2,6-diaminopimelate
   KEGG R02788

23. R134504
   ATP + D-Alanyl-D-alanine + UDP-N-acetylmuramoyl-L-alanyl-gamma-D-glutamyl-meso-2,6-diaminopimelate <=> ADP + Orthophosphate + UDP-N-acetylmuramoyl-L-alanyl-D-glutamyl-6-carboxy-L-lysyl-D-alanyl-D-alanine
   KEGG R04617

24. R9173
   (2R,3R)-3-Methylglutamyl-5-semialdehyde-N6-lysine <=> H2O + L-Pyrrolysine
   KEGG R10013

25. R132210
   H2O + (Z)-But-1-ene-1,2,4-tricarboxylate <=> (R)-2-Hydroxybutane-1,2,4-tricarboxylate
   KEGG R03444

26. R132272
   H2O + (Z)-But-1-ene-1,2,4-tricarboxylate <=> Homoisocitrate
   KEGG R04371